One subsystem of The Consensus Genome-Scale Metabolic Model of Yeast (hongzhonglu/digital_cell_course), a genome-scale metabolic model of Saccharomyces cerevisiae S288C: 20 reactions and 12 genes.

1. 2-aceto-2-hydroxybutanoate synthase, EC 2.2.1.6
   2-oxobutanoate + H+ + pyruvate -> (S)-2-acetyl-2-hydroxybutanoate + CO2  (mitochondrion)
   Genes: (ILV6 and ILV2) or ILV2
   Evidence: PMID 8972574

2. ketol-acid reductoisomerase (2-aceto-2-hydroxybutanoate), EC 1.1.1.86
   (S)-2-acetyl-2-hydroxybutanoate + H+ + NADPH -> (2R,3R)-2,3-dihydroxy-3-methylpentanoate + NADP(+)  (mitochondrion)
   Genes: ILV5
   Evidence: PMID 3027658

3. dihydroxy-acid dehydratase (2,3-dihydroxy-3-methylpentanoate), EC 4.2.1.9
   (2R,3R)-2,3-dihydroxy-3-methylpentanoate -> (S)-3-methyl-2-oxopentanoate + H2O  (mitochondrion)
   Genes: ILV3
   Evidence: PMID 14576278

4. 2-isopropylmalate synthase, EC 2.3.3.13
   3-methyl-2-oxobutanoate + acetyl-CoA + H2O -> 2-isopropylmalate + CoA + H+  (cytoplasm)
   Genes: LEU4 or LEU9
   Evidence: PMID 6090272

5. 2-isopropylmalate hydratase, EC 4.2.1.33
   2-isopropylmaleic acid + H2O <-> 2-isopropylmalate  (cytoplasm)
   Genes: LEU1
   Evidence: PMID 3071717

6. 2-oxo-4-methyl-3-carboxypentanoate decarboxylation, EC 2.6.1.42
   (2S)-2-isopropyl-3-oxosuccinate + H+ -> 4-methyl-2-oxopentanoate + CO2  (mitochondrion)

7. 3-isopropylmalate dehydratase, EC 4.2.1.33
   (2R,3S)-3-isopropylmalate <-> 2-isopropylmaleic acid + H2O  (cytoplasm)
   Genes: LEU1
   Evidence: PMID 3071717

8. 3-isopropylmalate dehydrogenase, EC 1.1.1.85
   (2R,3S)-3-isopropylmalate + NAD -> (2S)-2-isopropyl-3-oxosuccinate + H+ + NADH  (cytoplasm)
   Genes: LEU2
   Evidence: PMID 6297759

9. 2-oxo-4-methyl-3-carboxypentanoate decarboxylation, EC 2.6.1.42
   (2S)-2-isopropyl-3-oxosuccinate + H+ -> 4-methyl-2-oxopentanoate + CO2  (cytoplasm)

10. leucine transaminase, EC 2.6.1.42
   2-oxoglutarate + L-leucine <-> 4-methyl-2-oxopentanoate + L-glutamate  (cytoplasm)
   Genes: BAT2
   Evidence: PMID 9748245

11. isoleucine transaminase, EC 2.6.1.42
   2-oxoglutarate + L-isoleucine <-> (S)-3-methyl-2-oxopentanoate + L-glutamate  (cytoplasm)
   Genes: BAT2
   Evidence: PMID 8798704

12. acetolactate synthase, EC 2.2.1.6
   H+ + 2 pyruvate -> 2-acetyllactic acid + CO2  (mitochondrion)
   Genes: (ILV6 and ILV2) or ILV2
   Evidence: PMID 8972574

13. acetohydroxy acid isomeroreductase, EC 1.1.1.86
   2-acetyllactic acid + H+ + NADPH -> (R)-2,3-dihydroxy-3-methylbutanoate + NADP(+)  (mitochondrion)
   Genes: ILV5
   Evidence: PMID 8972574

14. dihydroxy-acid dehydratase (2,3-dihydroxy-3-methylbutanoate), EC 4.2.1.9
   (R)-2,3-dihydroxy-3-methylbutanoate -> 3-methyl-2-oxobutanoate + H2O  (mitochondrion)
   Genes: ILV3
   Evidence: PMID 14576278

15. 2-isopropylmalate synthase, EC 2.3.3.13
   3-methyl-2-oxobutanoate + acetyl-CoA + H2O -> 2-isopropylmalate + CoA + H+  (mitochondrion)
   Genes: LEU4
   Evidence: PMID 6090272

16. valine transaminase, mitochondiral, EC 2.6.1.42
   2-oxoglutarate + L-valine <-> 3-methyl-2-oxobutanoate + L-glutamate  (mitochondrion)
   Genes: BAT1
   Evidence: PMID 9748245

17. 3-Hydroxy-2-methylpropanoyl-CoA hydrolase, EC 3.1.2.4
   H2O + 3-hydroxy-2-methylpropanoyl-CoA -> CoA + H+ + 3-hydroxy-2-methylpropanoate  (mitochondrion)
   Genes: EHD3
   Note: added after new annotation (PR #142) | rxnDirection curated (PR #227)

18. (S)-Methylmalonate semialdehyde:NAD+ oxidoreductase, EC 1.2.1.3
   H2O + NAD + (S)-Methylmalonate semialdehyde <-> 2 H+ + NADH + Methylmalonate  (cytoplasm)
   Genes: HFD1
   Note: added after new annotation (PR #142)

19. (2R,3S)-3-methylmalate:NAD+ oxidoreductase, EC 1.1.1.-, 1.1.1.85
   NAD + (2R,3S)-3-methylmalate -> 2-oxobutanoate + CO2 + NADH  (cytoplasm)
   Note: metabolites observed in metabolomics data (PR #156)

20. (S)-3-hydroxyisobutyryl-CoA hydrolase, EC 3.1.2.4
   H2O + 3-hydroxyisobutyryl-CoA <-> CoA + H+ + 3-hydroxyisobutyrate  (mitochondrion)
   Genes: EHD3
   Note: New rxns from databases curation (PR #304)

Genes: ILV6, ILV2, LEU1, LEU4, LEU9, LEU2, ILV5, ILV3, BAT2, BAT1, EHD3, HFD1

Subsystem: Valine, leucine and isoleucine metabolism